Metabolic pathways - Deinococcus superficialis VB343
KEGG pathway dsj01100
Organism: Deinococcus superficialis VB343 (Prokaryotes > Bacteria > Deinococcota > Deinococcales)
The steps and any description are KEGG's general ones. This genome's genes are matched to them by orthology.
Only part of this genome's gene assignments is listed here.
Class: Pathway map

## UDP-GlcNAc biosynthesis, prokaryotes, Fru-6P => UDP-GlcNAc (module M00909, complete in this genome)
Step 1: D-Fructose 6-phosphate <=> D-Glucosamine 6-phosphate. Reaction R00768.
Step 2: D-Glucosamine 6-phosphate <=> alpha-D-Glucosamine 1-phosphate. Reaction R02060.
Step 3: alpha-D-Glucosamine 1-phosphate <=> N-Acetyl-alpha-D-glucosamine 1-phosphate. Acetyl-CoA + alpha-D-Glucosamine 1-phosphate <=> CoA + N-Acetyl-alpha-D-glucosamine 1-phosphate (R05332, EC 2.3.1.157). Catalysed by bifunctional UDP-N-acetylglucosamine pyrophosphorylase / glucosamine-1-phosphate N-acetyltransferase: glmU (ACINK0_09470).
Step 4: N-Acetyl-alpha-D-glucosamine 1-phosphate <=> UDP-N-acetyl-alpha-D-glucosamine. UTP + N-Acetyl-alpha-D-glucosamine 1-phosphate <=> Diphosphate + UDP-N-acetyl-alpha-D-glucosamine (R00416, EC 2.7.7.23). Catalysed by bifunctional UDP-N-acetylglucosamine pyrophosphorylase / glucosamine-1-phosphate N-acetyltransferase: glmU.

## Glycine cleavage system (module M00621, partly present)
Step 1: Glycine + Lipoylprotein <=> [Protein]-S8-aminomethyldihydrolipoyllysine + CO2. Reaction R03425.
Step 2: [Protein]-S8-aminomethyldihydrolipoyllysine + Tetrahydrofolate <=> Dihydrolipoylprotein + 5,10-Methylenetetrahydrofolate + Ammonia (R04125, EC 2.1.2.10). Catalysed by glycine cleavage system T protein (aminomethyltransferase): gcvT (ACINK0_13975).
Step 3: Dihydrolipoylprotein <=> Lipoylprotein. Dihydrolipoylprotein + NAD+ <=> Lipoylprotein + NADH + H+ (R03815, EC 1.8.1.4). Catalysed by dihydrolipoyl dehydrogenase: lpdA (ACINK0_03740), lpdA (ACINK0_04760).
Step 4: From the substrate of step 2: Glycine + Tetrahydrofolate <=> Ammonia + 5,10-Methylenetetrahydrofolate. Glycine + Tetrahydrofolate + NAD+ <=> 5,10-Methylenetetrahydrofolate + Ammonia + CO2 + NADH + H+ (R01221, EC 1.4.1.27). Catalysed by dihydrolipoyl dehydrogenase: lpdA; glycine cleavage system T protein (aminomethyltransferase): gcvT.

## Pentose phosphate pathway, oxidative phase, glucose-6P => ribulose-5P (module M00006, partly present)
Step 1: beta-D-Glucose 6-phosphate <=> D-Glucono-1,5-lactone 6-phosphate. Reaction R02736 or R10907.
Step 2: D-Glucono-1,5-lactone 6-phosphate <=> 6-Phospho-D-gluconate. Reaction R02035.
Step 3: 6-Phospho-D-gluconate <=> D-Ribulose 5-phosphate. 6-Phospho-D-gluconate + NADP+ <=> D-Ribulose 5-phosphate + CO2 + NADPH + H+ (R01528, EC 1.1.1.44). Catalysed by 6-phosphogluconate dehydrogenase: gnd (ACINK0_00310). Alternatively: 6-Phospho-D-gluconate + NAD+ <=> D-Ribulose 5-phosphate + CO2 + NADH + H+ (R10221, EC 1.1.1.343). Catalysed by 6-phosphogluconate dehydrogenase: gnd.

## UDP-Glc biosynthesis, Glc => UDP-Glc (module M00549, partly present)
Step 1: alpha-D-Glucose <=> alpha-D-Glucose 6-phosphate. Polyphosphate + alpha-D-Glucose <=> Polyphosphate + alpha-D-Glucose 6-phosphate (R02189, EC 2.7.1.63). Catalysed by polyphosphate glucokinase: ppgK (ACINK0_09590).
Step 2: alpha-D-Glucose 6-phosphate <=> D-Glucose 1-phosphate. D-Glucose 1-phosphate <=> alpha-D-Glucose 6-phosphate (R00959, EC 5.4.2.2). Catalysed by phosphoglucomutase: pgm (ACINK0_07435).
Step 3: D-Glucose 1-phosphate <=> UDP-glucose. Reaction R00289.

## Further reactions
* Acetyl-[acyl-carrier protein] + Malonyl-[acyl-carrier protein] <=> Acetoacetyl-[acp]. Acetyl-[acyl-carrier protein] + Malonyl-[acyl-carrier protein] <=> Acetoacetyl-[acp] + CO2 + Acyl-carrier protein (R04355, EC 2.3.1.179). Catalysed by 3-oxoacyl-[acyl-carrier-protein] synthase II: fabF (ACINK0_10055).
* Butyryl-[acp] + Malonyl-[acyl-carrier protein] <=> 3-Oxohexanoyl-[acp]. Butyryl-[acp] + Malonyl-[acyl-carrier protein] <=> 3-Oxohexanoyl-[acp] + CO2 + Acyl-carrier protein (R04952, EC 2.3.1.179). Catalysed by 3-oxoacyl-[acyl-carrier-protein] synthase II: fabF.
* Hexanoyl-[acp] + Malonyl-[acyl-carrier protein] <=> 3-Oxooctanoyl-[acp]. Hexanoyl-[acp] + Malonyl-[acyl-carrier protein] <=> 3-Oxooctanoyl-[acp] + CO2 + Acyl-carrier protein (R04957, EC 2.3.1.179). Catalysed by 3-oxoacyl-[acyl-carrier-protein] synthase II: fabF.
* Octanoyl-[acp] + Malonyl-[acyl-carrier protein] <=> 3-Oxodecanoyl-[acp]. Octanoyl-[acp] + Malonyl-[acyl-carrier protein] <=> 3-Oxodecanoyl-[acp] + CO2 + Acyl-carrier protein (R04960, EC 2.3.1.179). Catalysed by 3-oxoacyl-[acyl-carrier-protein] synthase II: fabF.
* Decanoyl-[acp] + Malonyl-[acyl-carrier protein] <=> 3-Oxododecanoyl-[acp]. Decanoyl-[acp] + Malonyl-[acyl-carrier protein] <=> 3-Oxododecanoyl-[acp] + CO2 + Acyl-carrier protein (R04963, EC 2.3.1.179). Catalysed by 3-oxoacyl-[acyl-carrier-protein] synthase II: fabF.
* Dodecanoyl-[acyl-carrier protein] + Malonyl-[acyl-carrier protein] <=> 3-Oxotetradecanoyl-[acp]. Dodecanoyl-[acyl-carrier protein] + Malonyl-[acyl-carrier protein] <=> 3-Oxotetradecanoyl-[acp] + CO2 + Acyl-carrier protein (R04726, EC 2.3.1.179). Catalysed by 3-oxoacyl-[acyl-carrier-protein] synthase II: fabF.
* Tetradecanoyl-[acp] + Malonyl-[acyl-carrier protein] <=> 3-Oxohexadecanoyl-[acp]. Tetradecanoyl-[acp] + Malonyl-[acyl-carrier protein] <=> 3-Oxohexadecanoyl-[acp] + CO2 + Acyl-carrier protein (R04968, EC 2.3.1.179). Catalysed by 3-oxoacyl-[acyl-carrier-protein] synthase II: fabF.
* Acetyl-CoA <=> Malonyl-CoA. ATP + Acetyl-CoA + HCO3- <=> ADP + Orthophosphate + Malonyl-CoA (R00742, EC 6.4.1.2). Catalysed by acetyl-CoA carboxylase carboxyl transferase subunit beta: accD (ACINK0_12550).
* (R)-Methylmalonyl-CoA <=> Succinyl-CoA (R00833, EC 5.4.99.2). Catalysed by methylmalonyl-CoA mutase: scpA (ACINK0_00365).
* Fumarate <=> (S)-Malate. (S)-Malate <=> Fumarate + H2O (R01082, EC 4.2.1.2). Catalysed by fumarate hydratase, class II: fumC (ACINK0_04730).
* Succinate <=> Succinyl-CoA. ATP + Succinate + CoA <=> ADP + Orthophosphate + Succinyl-CoA (R00405, EC 6.2.1.5). Catalysed by succinyl-CoA synthetase alpha subunit: sucD (ACINK0_12100); succinyl-CoA synthetase beta subunit: sucC (ACINK0_12095).
* D-Glyceraldehyde 3-phosphate <=> Glycerone phosphate (R01015, EC 5.3.1.1). Catalysed by triosephosphate isomerase (TIM): tpiA (ACINK0_12815).
* 6-(Hydroxymethyl)-7,8-dihydropterin <=> 6-Hydroxymethyl-7,8-dihydropterin diphosphate. ATP + 6-(Hydroxymethyl)-7,8-dihydropterin <=> AMP + 6-Hydroxymethyl-7,8-dihydropterin diphosphate (R03503, EC 2.7.6.3). Catalysed by 2-amino-4-hydroxy-6-hydroxymethyldihydropteridine diphosphokinase: folK (ACINK0_03190).
* 6-(Hydroxymethyl)-7,8-dihydropterin <=> Dihydropteroate. 6-(Hydroxymethyl)-7,8-dihydropterin + 4-Aminobenzoate <=> Dihydropteroate + H2O (R03066, EC 2.5.1.15). Catalysed by dihydropteroate synthase: folP (ACINK0_03200).
* 6-Hydroxymethyl-7,8-dihydropterin diphosphate <=> Dihydropteroate. 6-Hydroxymethyl-7,8-dihydropterin diphosphate + 4-Aminobenzoate <=> Diphosphate + Dihydropteroate (R03067, EC 2.5.1.15). Catalysed by dihydropteroate synthase: folP.
* L-Methionine <=> S-Adenosyl-L-methionine. Orthophosphate + Diphosphate + S-Adenosyl-L-methionine <=> ATP + L-Methionine + H2O (R00177, EC 2.5.1.6). Catalysed by S-adenosylmethionine synthetase: metK (ACINK0_02695).
* 5'-Phosphoribosyl-N-formylglycinamide <=> 2-(Formamido)-N1-(5'-phosphoribosyl)acetamidine. ATP + 5'-Phosphoribosyl-N-formylglycinamide + L-Glutamine + H2O <=> ADP + Orthophosphate + 2-(Formamido)-N1-(5'-phosphoribosyl)acetamidine + L-Glutamate (R04463, EC 6.3.5.3). Catalysed by phosphoribosylformylglycinamidine synthase subunit PurL: purL (ACINK0_05565).
* 2-(Formamido)-N1-(5'-phosphoribosyl)acetamidine <=> Aminoimidazole ribotide. ATP + 2-(Formamido)-N1-(5'-phosphoribosyl)acetamidine <=> ADP + Orthophosphate + Aminoimidazole ribotide (R04208, EC 6.3.3.1). Catalysed by phosphoribosylformylglycinamidine cyclo-ligase: purM (ACINK0_12040).
* Phosphoenolpyruvate <=> Pyruvate. ATP + Pyruvate <=> ADP + Phosphoenolpyruvate (R00200, EC 2.7.1.40). Catalysed by pyruvate kinase: pyk (ACINK0_04625).
* L-Glutamate <=> L-Glutamyl-tRNA(Glu). tRNA(Glu) + L-Glutamate + ATP <=> L-Glutamyl-tRNA(Glu) + Diphosphate + AMP (R05578, EC 6.1.1.17). Catalysed by glutamyl-tRNA synthetase: gltX (ACINK0_07970).
* L-Glutamyl-tRNA(Glu) <=> (S)-4-Amino-5-oxopentanoate. L-Glutamyl-tRNA(Glu) + NADPH + H+ <=> (S)-4-Amino-5-oxopentanoate + tRNA(Glu) + NADP+ (R04109, EC 1.2.1.70). Catalysed by glutamyl-tRNA reductase: hemA (ACINK0_07425).
* Uroporphyrinogen III <=> Coproporphyrinogen III. Uroporphyrinogen III <=> Coproporphyrinogen III + 4 CO2 (R03197, EC 4.1.1.37). Catalysed by uroporphyrinogen decarboxylase: hemE (ACINK0_11615).
* Malonyl-[acp] methyl ester <=> 3-Ketoglutaryl-[acp] methyl ester. Malonyl-[acp] methyl ester + Malonyl-[acyl-carrier protein] <=> 3-Ketoglutaryl-[acp] methyl ester + CO2 + Acyl-carrier protein (R10115, EC 2.3.1.179). Catalysed by 3-oxoacyl-[acyl-carrier-protein] synthase II: fabF.
* Glutaryl-[acp] methyl ester <=> 3-Ketopimeloyl-[acp] methyl ester. Glutaryl-[acp] methyl ester + Malonyl-[acyl-carrier protein] <=> 3-Ketopimeloyl-[acp] methyl ester + CO2 + Acyl-carrier protein (R10119, EC 2.3.1.179). Catalysed by 3-oxoacyl-[acyl-carrier-protein] synthase II: fabF.
* Enzyme N6-(dihydrolipoyl)lysine <=> Enzyme N6-(lipoyl)lysine. Enzyme N6-(dihydrolipoyl)lysine + NAD+ <=> Enzyme N6-(lipoyl)lysine + NADH + H+ (R07618, EC 1.8.1.4). Catalysed by dihydrolipoyl dehydrogenase: lpdA.
* N-Acetyl-L-glutamate <=> N-Acetyl-L-glutamate 5-phosphate. ATP + N-Acetyl-L-glutamate <=> ADP + N-Acetyl-L-glutamate 5-phosphate (R02649, EC 2.7.2.8). Catalysed by acetylglutamate kinase: argB (ACINK0_04915).
* N-Acetyl-L-glutamate 5-phosphate <=> N-Acetyl-L-glutamate 5-semialdehyde. N-Acetyl-L-glutamate 5-semialdehyde + Orthophosphate + NADP+ <=> N-Acetyl-L-glutamate 5-phosphate + NADPH + H+ (R03443, EC 1.2.1.38). Catalysed by N-acetyl-gamma-glutamyl-phosphate reductase: argC (ACINK0_05070).
* 2-Dehydro-3-deoxy-D-arabino-heptonate 7-phosphate <=> 3-Dehydroquinate. 2-Dehydro-3-deoxy-D-arabino-heptonate 7-phosphate <=> 3-Dehydroquinate + Orthophosphate (R03083, EC 4.2.3.4). Catalysed by 3-dehydroquinate synthase: aroB (ACINK0_09320).
* IMP <=> Inosine. IMP + H2O <=> Inosine + Orthophosphate (R01126, EC 3.1.3.5). Catalysed by 5'/3'-nucleotidase: surE (ACINK0_04290).
* AMP <=> Adenosine. AMP + H2O <=> Adenosine + Orthophosphate (R00183, EC 3.1.3.5). Catalysed by 5'/3'-nucleotidase: surE.
* Orotate + 5-Phospho-alpha-D-ribose 1-diphosphate <=> Orotidine 5'-phosphate. Orotidine 5'-phosphate + Diphosphate <=> Orotate + 5-Phospho-alpha-D-ribose 1-diphosphate (R01870, EC 2.4.2.10). Catalysed by orotate phosphoribosyltransferase: pyrE (ACINK0_01145).
* Urocanate <=> 4-Imidazolone-5-propanoate. 4-Imidazolone-5-propanoate <=> Urocanate + H2O (R02914, EC 4.2.1.49). Catalysed by urocanate hydratase: hutU (ACINK0_17340).
* L-Threonine <=> 2-Oxobutanoate. L-Threonine <=> 2-Oxobutanoate + Ammonia (R00996, EC 4.3.1.19). Catalysed by threonine dehydratase: ilvA (ACINK0_00780).
* dTMP <=> dTDP. ATP + dTMP <=> ADP + dTDP (R02094, EC 2.7.4.9). Catalysed by dTMP kinase: tmk (ACINK0_04560).
* L-Serine <=> Pyruvate. L-Serine <=> Pyruvate + Ammonia (R00220, EC 4.3.1.19). Catalysed by threonine dehydratase: ilvA.
* Xanthosine 5'-phosphate <=> GMP. ATP + Xanthosine 5'-phosphate + Ammonia <=> AMP + Diphosphate + GMP (R01230, EC 6.3.5.2). Catalysed by GMP synthase (glutamine-hydrolysing): guaA (ACINK0_10125).
* Xanthosine 5'-phosphate <=> GMP. ATP + Xanthosine 5'-phosphate + L-Glutamine + H2O <=> AMP + Diphosphate + GMP + L-Glutamate (R01231, EC 6.3.5.2). Catalysed by GMP synthase (glutamine-hydrolysing): guaA.
* UDP-alpha-D-galactose <=> UDP-glucose. UDP-glucose <=> UDP-alpha-D-galactose (R00291, EC 5.1.3.2). Catalysed by UDP-glucose 4-epimerase: galE (ACINK0_06175).
* GMP <=> Guanosine. GMP + H2O <=> Guanosine + Orthophosphate (R01227, EC 3.1.3.5). Catalysed by 5'/3'-nucleotidase: surE.
* Starch <=> D-Glucose 1-phosphate. Starch + Orthophosphate <=> Amylose + D-Glucose 1-phosphate (R02111, EC 2.4.1.1). Catalysed by 4-alpha-glucanotransferase: malQ (ACINK0_13540).
* D-Glucose 1-phosphate <=> D-Glucose 6-phosphate (R08639, EC 5.4.2.2). Catalysed by phosphoglucomutase: pgm.
* Ubiquinone + NADH + H+ => Ubiquinol + NAD+. Ubiquinone + NADH + H+ + 4 H+ <=> Ubiquinol + NAD+ + 4 H+ (R11945, EC 7.1.1.2). Catalysed by NADH-quinone oxidoreductase subunit F: nuoF (ACINK0_13695); NADH-quinone oxidoreductase subunit H: nuoH (ACINK0_13685); NADH-quinone oxidoreductase subunit L: nuoL (ACINK0_13665).
* D-Ribose 5-phosphate + D-Glyceraldehyde 3-phosphate + L-Glutamine <=> Pyridoxal phosphate. D-Ribose 5-phosphate + D-Glyceraldehyde 3-phosphate + L-Glutamine <=> Pyridoxal phosphate + L-Glutamate + 3 H2O + Orthophosphate (R10089, EC 4.3.3.6). Catalysed by pyridoxal 5'-phosphate synthase pdxS subunit: pdxS (ACINK0_12665).
* 2-Oxoadipate <=> Glutaryl-CoA. 2-Oxoadipate + CoA + NAD+ <=> Glutaryl-CoA + CO2 + NADH + H+ (R01933, EC 1.2.1.-). Catalysed by dihydrolipoyl dehydrogenase: lpdA.
* Malonyl-[acyl-carrier protein] + Hexadecanoyl-[acp] <=> 3-Oxostearoyl-[acp]. Hexadecanoyl-[acp] + Malonyl-[acyl-carrier protein] <=> 3-Oxostearoyl-[acp] + Acyl-carrier protein + CO2 (R07762, EC 2.3.1.179). Catalysed by 3-oxoacyl-[acyl-carrier-protein] synthase II: fabF.
* Pyruvate <=> Acetyl-CoA. Pyruvate + CoA + NAD+ <=> Acetyl-CoA + CO2 + NADH + H+ (R00209, EC 1.2.1.104). Catalysed by dihydrolipoyl dehydrogenase: lpdA.
* Phosphoenolpyruvate <=> Pyruvate. Nucleoside triphosphate + Pyruvate <=> NDP + Phosphoenolpyruvate (R02320, EC 2.7.1.40). Catalysed by pyruvate kinase: pyk.
* 2-Oxoglutarate <=> Succinyl-CoA. 2-Oxoglutarate + CoA + NAD+ <=> Succinyl-CoA + CO2 + NADH + H+ (R08549, EC 1.2.1.105). Catalysed by dihydrolipoyl dehydrogenase: lpdA.
* Itaconate <=> Itaconyl-CoA. ATP + Itaconate + CoA <=> ADP + Orthophosphate + Itaconyl-CoA (R02404, EC 6.2.1.5). Catalysed by succinyl-CoA synthetase alpha subunit: sucD; succinyl-CoA synthetase beta subunit: sucC.
* GDP <=> GTP. GTP + Pyruvate <=> GDP + Phosphoenolpyruvate (R00430, EC 2.7.1.40). Catalysed by pyruvate kinase: pyk.
* Guanine <=> GMP. GMP + Diphosphate <=> Guanine + 5-Phospho-alpha-D-ribose 1-diphosphate (R01229, EC 2.4.2.8). Catalysed by hypoxanthine phosphoribosyltransferase: hpt (ACINK0_12870).
* Xanthine <=> Xanthosine 5'-phosphate. Xanthosine 5'-phosphate + Diphosphate <=> Xanthine + 5-Phospho-alpha-D-ribose 1-diphosphate (R02142, EC 2.4.2.8). Catalysed by hypoxanthine phosphoribosyltransferase: hpt.
* Xanthosine 5'-phosphate <=> Xanthosine. Xanthosine 5'-phosphate + H2O <=> Xanthosine + Orthophosphate (R02719, EC 3.1.3.5). Catalysed by 5'/3'-nucleotidase: surE.
* Deoxyguanosine <=> dGMP. dGMP + H2O <=> Deoxyguanosine + Orthophosphate (R01968, EC 3.1.3.5). Catalysed by 5'/3'-nucleotidase: surE.
* Tetrahydrofolate <=> 10-Formyltetrahydrofolate. 10-Formyltetrahydrofolate + H2O <=> Formate + Tetrahydrofolate (R00944, EC 3.5.1.10). Catalysed by formyltetrahydrofolate deformylase: purU (ACINK0_00895).
* dATP <=> dADP. dATP + Pyruvate <=> dADP + Phosphoenolpyruvate (R01138, EC 2.7.1.40). Catalysed by pyruvate kinase: pyk.
* dAMP <=> Deoxyadenosine. dAMP + H2O <=> Deoxyadenosine + Orthophosphate (R02088, EC 3.1.3.5). Catalysed by 5'/3'-nucleotidase: surE.
* IMP <=> Hypoxanthine. IMP + Diphosphate <=> Hypoxanthine + 5-Phospho-alpha-D-ribose 1-diphosphate (R01132, EC 2.4.2.8). Catalysed by hypoxanthine phosphoribosyltransferase: hpt.
* beta-D-Glucose <=> beta-D-Glucose 6-phosphate. Polyphosphate + beta-D-Glucose <=> Polyphosphate + beta-D-Glucose 6-phosphate (R02187, EC 2.7.1.63). Catalysed by polyphosphate glucokinase: ppgK.
* CMP <=> Cytidine. CMP + H2O <=> Cytidine + Orthophosphate (R00511, EC 3.1.3.5). Catalysed by 5'/3'-nucleotidase: surE.
* Cytidine <=> Uridine. Cytidine + H2O <=> Uridine + Ammonia (R01878, EC 3.5.4.5). Catalysed by cytidine deaminase: cdd (ACINK0_01475).
* CMP <=> Cytidine. ATP + Cytidine <=> ADP + CMP (R00513, EC 2.7.1.48). Catalysed by uridine kinase: udk (ACINK0_03265).
* CMP <=> Cytidine. UTP + Cytidine <=> UDP + CMP (R00516). Catalysed by uridine kinase: udk.
* CMP <=> Cytidine. GTP + Cytidine <=> GDP + CMP (R00517, EC 2.7.1.48). Catalysed by uridine kinase: udk.
* CMP <=> Cytidine. dATP + Cytidine <=> dADP + CMP (R01548). Catalysed by uridine kinase: udk.
* CMP <=> Cytidine. dGTP + Cytidine <=> dGDP + CMP (R02091). Catalysed by uridine kinase: udk.
* CMP <=> Cytidine. dCTP + Cytidine <=> dCDP + CMP (R02371). Catalysed by uridine kinase: udk.
* CMP <=> Cytidine. dUTP + Cytidine <=> dUDP + CMP (R02372). Catalysed by uridine kinase: udk.
* dUDP <=> dUMP. ATP + dUMP <=> ADP + dUDP (R02098, EC 2.7.4.9). Catalysed by dTMP kinase: tmk.
* Uroporphyrinogen I <=> Coproporphyrinogen I. Uroporphyrinogen I <=> Coproporphyrinogen I + 4 CO2 (R04972, EC 4.1.1.37). Catalysed by uroporphyrinogen decarboxylase: hemE.
* alpha-D-Ribose 1-phosphate <=> D-Ribose 5-phosphate (R01057, EC 5.4.2.2). Catalysed by phosphoglucomutase: pgm.
* UMP <=> Uridine. UMP + H2O <=> Uridine + Orthophosphate (R00963, EC 3.1.3.5). Catalysed by 5'/3'-nucleotidase: surE.
* UMP <=> Uridine. UTP + Uridine <=> UDP + UMP (R00967). Catalysed by uridine kinase: udk.
* UMP <=> Uridine. GTP + Uridine <=> GDP + UMP (R00968, EC 2.7.1.48). Catalysed by uridine kinase: udk.
* UMP <=> Uridine. ITP + Uridine <=> IDP + UMP (R00970). Catalysed by uridine kinase: udk.
* UMP <=> Uridine. dGTP + Uridine <=> dGDP + UMP (R01880). Catalysed by uridine kinase: udk.
* UMP <=> Uridine. dTTP + Uridine <=> dTDP + UMP (R02097). Catalysed by uridine kinase: udk.
* UMP <=> Uridine. dCTP + Uridine <=> dCDP + UMP (R02327). Catalysed by uridine kinase: udk.
* UMP <=> Uridine. dUTP + Uridine <=> dUDP + UMP (R02332). Catalysed by uridine kinase: udk.
* Menaquinone <=> Menaquinol. Menaquinone + H+ + NADH <=> Menaquinol + NAD+ (R02964, EC 1.6.5.2). Catalysed by NAD(P)H dehydrogenase (quinone): wrbA (ACINK0_16535).
* Nicotinate D-ribonucleotide <=> Nicotinate D-ribonucleoside. Nicotinate D-ribonucleotide + H2O <=> Nicotinate D-ribonucleoside + Orthophosphate (R03346, EC 3.1.3.5). Catalysed by 5'/3'-nucleotidase: surE.
* dGDP <=> dGTP. dGTP + Pyruvate <=> dGDP + Phosphoenolpyruvate (R01858, EC 2.7.1.40). Catalysed by pyruvate kinase: pyk.
* N(omega)-Hydroxyarginine <=> Nitric oxide. 2 N(omega)-Hydroxyarginine + Reduced flavodoxin + 2 Oxygen <=> 2 L-Citrulline + 2 Nitric oxide + Oxidized flavodoxin + 2 H2O (R11713, EC 1.14.14.47). Catalysed by nitric-oxide synthase, bacterial: nos (ACINK0_05425).
* L-Arginine <=> N(omega)-Hydroxyarginine. 2 L-Arginine + 2 Reduced flavodoxin + 2 Oxygen <=> 2 N(omega)-Hydroxyarginine + 2 Oxidized flavodoxin + 2 H2O (R11712, EC 1.14.14.47). Catalysed by nitric-oxide synthase, bacterial: nos.
* L-Citrulline <=> L-Arginine. 2 L-Arginine + 3 Reduced flavodoxin + 4 Oxygen <=> 2 L-Citrulline + 2 Nitric oxide + 3 Oxidized flavodoxin + 4 H2O (R11711, EC 1.14.14.47). Catalysed by nitric-oxide synthase, bacterial: nos.
* Thymidine <=> dTMP. dTMP + H2O <=> Thymidine + Orthophosphate (R01569, EC 3.1.3.5). Catalysed by 5'/3'-nucleotidase: surE.
* Maltose <=> D-Glucose. Amylose + n D-Glucose <=> n Maltose (R05196, EC 2.4.1.25). Catalysed by 4-alpha-glucanotransferase: malQ.
* N-Acetyl-D-glucosamine 6-phosphate <=> D-Glucosamine 6-phosphate. N-Acetyl-D-glucosamine 6-phosphate + H2O <=> D-Glucosamine 6-phosphate + Acetate (R02059, EC 3.5.1.25). Catalysed by N-acetylglucosamine-6-phosphate deacetylase: nagA (ACINK0_16805).
* Deoxycytidine <=> dCMP. dCMP + H2O <=> Deoxycytidine + Orthophosphate (R01664, EC 3.1.3.5). Catalysed by 5'/3'-nucleotidase: surE.
* Nicotinamide-beta-riboside <=> Nicotinamide D-ribonucleotide. Nicotinamide D-ribonucleotide + H2O <=> Nicotinamide-beta-riboside + Orthophosphate (R02323, EC 3.1.3.5). Catalysed by 5'/3'-nucleotidase: surE.
* Deoxycytidine <=> Deoxyuridine. Deoxycytidine + H2O <=> Deoxyuridine + Ammonia (R02485, EC 3.5.4.5). Catalysed by cytidine deaminase: cdd.
* Deoxyuridine <=> dUMP. dUMP + H2O <=> Deoxyuridine + Orthophosphate (R02102, EC 3.1.3.5). Catalysed by 5'/3'-nucleotidase: surE.
* 3'-AMP <=> Adenosine. 3'-AMP + H2O <=> Adenosine + Orthophosphate (R01562, EC 3.1.3.6). Catalysed by 5'/3'-nucleotidase: surE.
* 3'-UMP <=> Uridine. 3'-UMP + H2O <=> Uridine + Orthophosphate (R01877, EC 3.1.3.6). Catalysed by 5'/3'-nucleotidase: surE.
* Phylloquinone <=> Phylloquinol. Phylloquinone + NADH + H+ <=> Phylloquinol + NAD+ (R03816, EC 1.6.5.2). Catalysed by NAD(P)H dehydrogenase (quinone): wrbA.
* Glutaminyl-tRNA <=> L-Glutamyl-tRNA(Gln). Glutaminyl-tRNA + L-Glutamate + Orthophosphate + ADP <=> L-Glutamyl-tRNA(Gln) + L-Glutamine + ATP + H2O (R03905, EC 6.3.5.7). Catalysed by aspartyl-tRNA(Asn)/glutamyl-tRNA(Gln) amidotransferase subunit B: gatB (ACINK0_05810).
* 3'-CMP <=> Cytidine. 3'-CMP + H2O <=> Cytidine + Orthophosphate (R02370, EC 3.1.3.6). Catalysed by 5'/3'-nucleotidase: surE.
* Guanosine 3'-phosphate <=> Guanosine. Guanosine 3'-phosphate + H2O <=> Guanosine + Orthophosphate (R02148, EC 3.1.3.6). Catalysed by 5'/3'-nucleotidase: surE.
* Acyl-[acyl-carrier protein] + Malonyl-[acyl-carrier protein] <=> 3-Oxoacyl-[acyl-carrier protein] + CO2 + Acyl-carrier protein (R02768, EC 2.3.1.179). Catalysed by 3-oxoacyl-[acyl-carrier-protein] synthase II: fabF.

## Modules complete in this genome
* De novo purine biosynthesis, PRPP + glutamine => IMP (M00048)
* NADH:quinone oxidoreductase, prokaryotes (M00144)
* Isoleucine biosynthesis, threonine => 2-oxobutanoate => isoleucine (M00570)
* UDP-GlcNAc biosynthesis, prokaryotes, Fru-6P => UDP-GlcNAc (M00909)
* UDP-MurNAc biosynthesis, Fru-6P => UDP-MurNAc (M00995)
